Path2Models BMID000000142176: Pentose and glucuronate interconversions
Organism: Gardnerella vaginalis (strain HMP9231)
5 reactions and 5 genes.
The model assigns no subsystems; reactions are grouped by the KEGG pathway of their KEGG reaction, so a group may be only a fragment of its pathway. Arrows are two-way because the pipeline did not curate directions.

1. D-Ribulose-5-phosphate 3-epimerase (MNXR4653_i), EC 5.1.3.1
   D-xylulose 5-phosphate(2-) <=> D-ribulose 5-phosphate(2-)  (intracellular)
   Genes: HMPREF9231_0758
   KEGG R01529

2. L-Arabinose aldose-ketose-isomerase (MNXR765_i), EC 5.3.1.4
   L-arabinopyranose <=> L-Ribulose  (intracellular)
   Genes: HMPREF9231_1181
   KEGG R01761

3. L-ribulose-5-phosphate 4-epimerase (MNXR4588_i), EC 5.1.3.4
   D-xylulose 5-phosphate(2-) <=> L-ribulose 5-phosphate(2-)  (intracellular)
   Genes: HMPREF9231_1182
   KEGG R05850

4. ATP:D-xylulose 5-phosphotransferase (MNXR35620_i), EC 2.7.1.17
   H(+) + D-xylulose 5-phosphate(2-) + ADP <=> ATP + D-Xylulose  (intracellular)
   Genes: HMPREF9231_0278
   KEGG R01639

5. UTP:alpha-D-glucose-1-phosphate uridylyltransferase (MNXR37123_i), EC 2.7.7.9
   H(+) + diphosphate(3-) + UDP-D-glucose(2-) <=> H(+) + UTP (3-) + alpha-D-glucose 1-phosphate(2-)  (intracellular)
   Genes: HMPREF9231_0746
   KEGG R00289

Genes: HMPREF9231_0758, HMPREF9231_1181, HMPREF9231_1182, HMPREF9231_0278, HMPREF9231_0746